One subsystem of Model Exported from COBRA Toolbox (WalhoutLab/eFPA), a genome-scale metabolic model of an organism or community that the file does not name: 10 reactions and 12 genes.

1. RC03599, EC 4.4.1.16
   Selenocysteine + Pyridoxine 5'-phosphate ⇌ H+ + L-Alanine + Selenide + Pyridoxal 5'-phosphate  (cytoplasm)
   Genes: F13H8.9

2. RC03596, EC 1.8.1.9
   3 H2O + 3 Nicotinamide adenine dinucleotide phosphate + Selenide ⇌ 4 H+ + 3 Nicotinamide adenine dinucleotide phosphate - reduced + Selenite  (cytoplasm)
   Genes: trxr-1

3. RC03595, EC 2.7.9.3
   H2O + ATP + Selenide → Phosphate + AMP + Selenophosphate  (cytoplasm)
   Genes: seld-1

4. RC08224, EC 2.9.1.2
   Selenophosphate + O-Phosphoseryl-tRNA(Sec) ⇌ H+ + Diphosphate + L-Selenocysteinyl-tRNA(Sec)  (cytoplasm)
   Genes: secs-1

5. DMN0073
   2.324 H2O + 0.324 ATP + L-Selenocysteinyl-tRNA(Sec) + 2 GTP → 3.324 H+ + 0.324 ADP + 2.324 Phosphate + tRNA(Sec) + 2 GDP  (cytoplasm)
   Genes: trxr-1

6. RC09371, EC 2.1.1.-
   S-Adenosyl-L-methionine + Selenide → H+ + S-Adenosyl-L-homocysteine + Methylselenol  (cytoplasm)
   Genes: nsun-5 or mett-10

7. RC04770, EC 4.4.1.1
   H2O + Selenomethionine ⇌ H+ + Ammonium + 2-Oxobutanoate + Methylselenol  (cytoplasm)
   Genes: cbl-1 or cth-1 or cth-2

8. DMN0025
   Methylselenol →  (cytoplasm)
   Genes: NA

9. RC08223, EC 2.7.1.164
   ATP + L-Seryl-tRNA(Sec) ⇌ ADP + O-Phosphoseryl-tRNA(Sec)  (cytoplasm)
   Genes: pstk-1

10. RC04929, EC 2.7.7.4
   H+ + ATP + Selenate → Diphosphate + Adenylylselenate  (cytoplasm)
   Genes: pps-1

Genes: trxr-1, F13H8.9, seld-1, secs-1, pstk-1, nsun-5, mett-10, pps-1, cbl-1, cth-1, cth-2, NA

Subsystem: Selenocompound metabolism